Pathway: Biosynthesis of cofactors - Pseudoalteromonas phenolica (part 1 of 2)
KEGG pathway pphe01240
Organism: Pseudoalteromonas phenolica (Prokaryotes > Bacteria > other Gammaproteobacteria > Pseudoalteromonas)
Projected from a reference pathway through KEGG orthologs, so not all of it need apply to this organism.
Class: Pathway map

Heme biosynthesis, plants and bacteria, glutamate => heme (module M00121, complete in this genome)
1) L-Glutamate => L-Glutamyl-tRNA(Glu). tRNA(Glu) + L-Glutamate + ATP <=> L-Glutamyl-tRNA(Glu) + Diphosphate + AMP (R05578, EC 6.1.1.17). Catalysed by glutamyl-tRNA synthetase: PP2015_749.
2) L-Glutamyl-tRNA(Glu) => (S)-4-Amino-5-oxopentanoate. L-Glutamyl-tRNA(Glu) + NADPH + H+ <=> (S)-4-Amino-5-oxopentanoate + tRNA(Glu) + NADP+ (R04109, EC 1.2.1.70). Catalysed by glutamyl-tRNA reductase: PP2015_2636.
3) (S)-4-Amino-5-oxopentanoate => 5-Aminolevulinate. 5-Aminolevulinate <=> (S)-4-Amino-5-oxopentanoate (R02272, EC 5.4.3.8). Catalysed by glutamate-1-semialdehyde 2,1-aminomutase: PP2015_2741.
4) 5-Aminolevulinate => Porphobilinogen. 2 5-Aminolevulinate <=> Porphobilinogen + 2 H2O (R00036, EC 4.2.1.24). Catalysed by porphobilinogen synthase: PP2015_3216.
5) Porphobilinogen => Hydroxymethylbilane. 4 Porphobilinogen + H2O <=> Hydroxymethylbilane + 4 Ammonia (R00084, EC 2.5.1.61). Catalysed by hydroxymethylbilane synthase: PP2015_58.
6) Hydroxymethylbilane => Uroporphyrinogen III. Hydroxymethylbilane <=> Uroporphyrinogen III + H2O (R03165, EC 4.2.1.75). Catalysed by uroporphyrinogen III methyltransferase / synthase: PP2015_59.
7) Uroporphyrinogen III => Coproporphyrinogen III. Uroporphyrinogen III <=> Coproporphyrinogen III + 4 CO2 (R03197, EC 4.1.1.37). Catalysed by uroporphyrinogen decarboxylase: PP2015_159.
8) Coproporphyrinogen III => Protoporphyrinogen IX. Coproporphyrinogen III + Oxygen <=> Protoporphyrinogen IX + 2 CO2 + 2 H2O (R03220, EC 1.3.3.3). Catalysed by coproporphyrinogen III oxidase: PP2015_25. Alternatively: Coproporphyrinogen III + 2 S-Adenosyl-L-methionine <=> Protoporphyrinogen IX + 2 CO2 + 2 L-Methionine + 2 5'-Deoxyadenosine (R06895, EC 1.3.98.3). Catalysed by oxygen-independent coproporphyrinogen III oxidase: PP2015_3024.
9) Protoporphyrinogen IX => Protoporphyrin. Protoporphyrinogen IX + 3 Acceptor <=> Protoporphyrin + 3 Reduced acceptor (R12605, EC 1.3.99.-). Catalysed by protoporphyrinogen IX oxidase: PP2015_2739.
10) Protoporphyrin => Heme. Protoporphyrin + Fe2+ <=> Heme + 2 H+ (R00310, EC 4.98.1.1). Catalysed by protoporphyrin/coproporphyrin ferrochelatase: PP2015_4044.

Cobalamin biosynthesis, cobyrinate a,c-diamide => cobalamin (module M00122, complete in this genome)
1) Cob(II)yrinate a,c diamide => Adenosyl cobyrinate a,c diamide. 2 ATP + 2 Cob(II)yrinate a,c diamide + [Reduced NADPH---hemoprotein reductase] <=> 2 Triphosphate + 2 Adenosyl cobyrinate a,c diamide + [Oxidized NADPH---hemoprotein reductase] (R12184, EC 2.5.1.17). Catalysed by cob(I)alamin adenosyltransferase: PP2015_2713.
2) Adenosyl cobyrinate a,c diamide => Adenosyl cobyrinate hexaamide. Adenosyl cobyrinate a,c diamide + 4 L-Glutamine + 4 ATP + 4 H2O <=> Adenosyl cobyrinate hexaamide + 4 L-Glutamate + 4 Orthophosphate + 4 ADP (R05225, EC 6.3.5.10). Catalysed by adenosylcobyric acid synthase: PP2015_2714.
3) Adenosyl cobyrinate hexaamide => Adenosyl cobinamide. ATP + Adenosyl cobyrinate hexaamide + (R)-1-Aminopropan-2-ol <=> ADP + Orthophosphate + Adenosyl cobinamide (R07302, EC 6.3.1.10). Catalysed by adenosylcobinamide-phosphate synthase: PP2015_2762.
4) Adenosyl cobinamide => Adenosyl cobinamide phosphate. Adenosyl cobinamide + ATP <=> Adenosyl cobinamide phosphate + ADP (R05221, EC 2.7.1.156). Catalysed by adenosylcobinamide kinase / adenosylcobinamide-phosphate guanylyltransferase: PP2015_2715. Alternatively: Adenosyl cobinamide + GTP <=> Adenosyl cobinamide phosphate + GDP (R06558, EC 2.7.1.156). Catalysed by adenosylcobinamide kinase / adenosylcobinamide-phosphate guanylyltransferase: PP2015_2715.
  Alternative to steps 3-4: Adenosyl cobyrinate hexaamide => Adenosyl cobinamide phosphate. Adenosyl cobyrinate hexaamide + D-1-Aminopropan-2-ol O-phosphate + ATP <=> Adenosyl cobinamide phosphate + ADP + Orthophosphate (R06529, EC 6.3.1.10). Catalysed by adenosylcobinamide-phosphate synthase: PP2015_2762.
5) Adenosyl cobinamide phosphate => Adenosine-GDP-cobinamide. Adenosyl cobinamide phosphate + GTP <=> Adenosine-GDP-cobinamide + Diphosphate (R05222, EC 2.7.7.62). Catalysed by adenosylcobinamide kinase / adenosylcobinamide-phosphate guanylyltransferase: PP2015_2715.
6) New starting compound: Dimethylbenzimidazole => N1-(5-Phospho-alpha-D-ribosyl)-5,6-dimethylbenzimidazole. Nicotinate D-ribonucleotide + Dimethylbenzimidazole <=> Nicotinate + N1-(5-Phospho-alpha-D-ribosyl)-5,6-dimethylbenzimidazole + H+ (R04148, EC 2.4.2.21). Catalysed by nicotinate-nucleotide--dimethylbenzimidazole phosphoribosyltransferase: PP2015_2717.
7) N1-(5-Phospho-alpha-D-ribosyl)-5,6-dimethylbenzimidazole => alpha-Ribazole. N1-(5-Phospho-alpha-D-ribosyl)-5,6-dimethylbenzimidazole + H2O <=> alpha-Ribazole + Orthophosphate (R04594, EC 3.1.3.73). Catalysed by alpha-ribazole phosphatase: PP2015_2720.
8) Adenosine-GDP-cobinamide + alpha-Ribazole => Cobamide coenzyme. Cobamide coenzyme + GMP <=> Adenosine-GDP-cobinamide + alpha-Ribazole (R05223, EC 2.7.8.26). Catalysed by adenosylcobinamide-GDP ribazoletransferase: PP2015_2716.

Riboflavin biosynthesis, plants and bacteria, GTP => riboflavin/FMN/FAD (module M00125, complete in this genome)
1) GTP => 2,5-Diamino-6-(5-phospho-D-ribosylamino)pyrimidin-4(3H)-one. GTP + 4 H2O <=> Formate + 2,5-Diamino-6-(5-phospho-D-ribosylamino)pyrimidin-4(3H)-one + 2 Orthophosphate (R00425, EC 3.5.4.25). Catalysed by GTP cyclohydrolase II: PP2015_3478; 3,4-dihydroxy 2-butanone 4-phosphate synthase / GTP cyclohydrolase II: PP2015_2683.
2) 2,5-Diamino-6-(5-phospho-D-ribosylamino)pyrimidin-4(3H)-one => 5-Amino-6-(5'-phosphoribosylamino)uracil. 2,5-Diamino-6-(5-phospho-D-ribosylamino)pyrimidin-4(3H)-one + H2O <=> 5-Amino-6-(5'-phosphoribosylamino)uracil + Ammonia (R03459, EC 3.5.4.26). Catalysed by diaminohydroxyphosphoribosylaminopyrimidine deaminase / 5-amino-6-(5-phosphoribosylamino)uracil reductase: PP2015_2685.
3) 5-Amino-6-(5'-phosphoribosylamino)uracil => 5-Amino-6-(5'-phospho-D-ribitylamino)uracil. 5-Amino-6-(5'-phospho-D-ribitylamino)uracil + NADP+ <=> 5-Amino-6-(5'-phosphoribosylamino)uracil + NADPH + H+ (R03458, EC 1.1.1.193). Catalysed by diaminohydroxyphosphoribosylaminopyrimidine deaminase / 5-amino-6-(5-phosphoribosylamino)uracil reductase: PP2015_2685.
4) 5-Amino-6-(5'-phospho-D-ribitylamino)uracil => 5-Amino-6-(1-D-ribitylamino)uracil. 5-Amino-6-(5'-phospho-D-ribitylamino)uracil + H2O <=> 5-Amino-6-(1-D-ribitylamino)uracil + Orthophosphate (R07280, EC 3.1.3.104). Catalysed by FMN hydrolase / 5-amino-6-(5-phospho-D-ribitylamino)uracil phosphatase: PP2015_49.
5) New starting compound: D-Ribulose 5-phosphate => L-3,4-Dihydroxybutan-2-one 4-phosphate. D-Ribulose 5-phosphate <=> L-3,4-Dihydroxybutan-2-one 4-phosphate + Formate (R07281, EC 4.1.99.12). Catalysed by 3,4-dihydroxy 2-butanone 4-phosphate synthase / GTP cyclohydrolase II: PP2015_2683.
6) 5-Amino-6-(1-D-ribitylamino)uracil + L-3,4-Dihydroxybutan-2-one 4-phosphate => 6,7-Dimethyl-8-(D-ribityl)lumazine. 5-Amino-6-(1-D-ribitylamino)uracil + L-3,4-Dihydroxybutan-2-one 4-phosphate <=> 6,7-Dimethyl-8-(D-ribityl)lumazine + 2 H2O + Orthophosphate (R04457, EC 2.5.1.78). Catalysed by 6,7-dimethyl-8-ribityllumazine synthase: PP2015_2682.
7) 6,7-Dimethyl-8-(D-ribityl)lumazine => Riboflavin. 2 6,7-Dimethyl-8-(D-ribityl)lumazine <=> Riboflavin + 5-Amino-6-(1-D-ribitylamino)uracil (R00066, EC 2.5.1.9). Catalysed by riboflavin synthase: PP2015_1804, PP2015_2684.
8) Riboflavin => FMN. ATP + Riboflavin <=> ADP + FMN (R00549, EC 2.7.1.26). Catalysed by riboflavin kinase / FMN adenylyltransferase: PP2015_852.
9) FMN => FAD. ATP + FMN <=> Diphosphate + FAD (R00161, EC 2.7.7.2). Catalysed by riboflavin kinase / FMN adenylyltransferase: PP2015_852.

Ubiquinone biosynthesis, prokaryotes, chorismate (+ polyprenyl-PP) => ubiquinol (module M00117, complete in this genome)
1) Chorismate <=> 4-Hydroxybenzoate. 4-Hydroxybenzoate + Pyruvate <=> Chorismate (R01302, EC 4.1.3.40). Catalysed by chorismate lyase: PP2015_721.
2) 4-Hydroxybenzoate + all-trans-Polyprenyl diphosphate => 4-Hydroxy-3-polyprenylbenzoate. all-trans-Polyprenyl diphosphate + 4-Hydroxybenzoate <=> 4-Hydroxy-3-polyprenylbenzoate + Diphosphate (R05000, EC 2.5.1.39). Catalysed by 4-hydroxybenzoate polyprenyltransferase: PP2015_722.
3) 4-Hydroxy-3-polyprenylbenzoate => 2-Polyprenylphenol. 2-Polyprenylphenol + CO2 <=> 4-Hydroxy-3-polyprenylbenzoate (R04985, EC 4.1.1.98). Catalysed by 4-hydroxy-3-polyprenylbenzoate decarboxylase: PP2015_68; flavin prenyltransferase: PP2015_2849.
4) 2-Polyprenylphenol => 2-Polyprenyl-6-hydroxyphenol. 2-Polyprenylphenol + NADPH + H+ + Oxygen <=> 2-Polyprenyl-6-hydroxyphenol + NADP+ + H2O (R08768, EC 1.14.13.240). Catalysed by 2-polyprenylphenol 6-hydroxylase: PP2015_594.
5) 2-Polyprenyl-6-hydroxyphenol => 2-Polyprenyl-6-methoxyphenol. 2-Polyprenyl-6-hydroxyphenol + S-Adenosyl-L-methionine <=> 2-Polyprenyl-6-methoxyphenol + S-Adenosyl-L-homocysteine (R08769, EC 2.1.1.222). Catalysed by 2-polyprenyl-6-hydroxyphenyl methylase / 3-demethylubiquinone-9 3-methyltransferase: PP2015_1530.
6) 2-Polyprenyl-6-methoxyphenol => 2-Methoxy-6-all-trans-polyprenyl-1,4-benzoquinol. 2-Polyprenyl-6-methoxyphenol + Oxygen <=> 2-Methoxy-6-all-trans-polyprenyl-1,4-benzoquinol + H2O (R12658, EC 1.14.13.-). Catalysed by 2-octaprenyl-6-methoxyphenol hydroxylase: PP2015_593.
7) 2-Methoxy-6-all-trans-polyprenyl-1,4-benzoquinol => 5-Methoxy-2-methyl-3-(all-trans-polyprenyl)benzene-1,4-diol. S-Adenosyl-L-methionine + 2-Methoxy-6-all-trans-polyprenyl-1,4-benzoquinol <=> S-Adenosyl-L-homocysteine + 5-Methoxy-2-methyl-3-(all-trans-polyprenyl)benzene-1,4-diol (R09737, EC 2.1.1.201). Catalysed by demethylmenaquinone methyltransferase / 2-methoxy-6-polyprenyl-1,4-benzoquinol methylase: PP2015_3207.
8) 5-Methoxy-2-methyl-3-(all-trans-polyprenyl)benzene-1,4-diol => 3-Demethylubiquinol. 5-Methoxy-2-methyl-3-(all-trans-polyprenyl)benzene-1,4-diol + Reduced acceptor + Oxygen <=> 3-Demethylubiquinol + Acceptor + H2O (R12067, EC 1.14.99.60). Catalysed by 3-demethoxyubiquinol 3-hydroxylase: PP2015_2644.
9) 3-Demethylubiquinol => Ubiquinol. S-Adenosyl-L-methionine + 3-Demethylubiquinol <=> S-Adenosyl-L-homocysteine + Ubiquinol (R12657, EC 2.1.1.64). Catalysed by 2-polyprenyl-6-hydroxyphenyl methylase / 3-demethylubiquinone-9 3-methyltransferase: PP2015_1530.

Siroheme biosynthesis, glutamyl-tRNA => siroheme (module M00846, complete in this genome)
1) L-Glutamyl-tRNA(Glu) => (S)-4-Amino-5-oxopentanoate. Reaction R04109 (PP2015_2636), as in step 2 of module M00121.
2) (S)-4-Amino-5-oxopentanoate => 5-Aminolevulinate. Reaction R02272 (PP2015_2741), as in step 3 of module M00121.
3) 5-Aminolevulinate => Porphobilinogen. Reaction R00036 (PP2015_3216), as in step 4 of module M00121.
4) Porphobilinogen => Hydroxymethylbilane. Reaction R00084 (PP2015_58), as in step 5 of module M00121.
5) Hydroxymethylbilane => Uroporphyrinogen III. Reaction R03165 (PP2015_59), as in step 6 of module M00121.
6) Uroporphyrinogen III => Precorrin 2. 2 S-Adenosyl-L-methionine + Uroporphyrinogen III <=> 2 S-Adenosyl-L-homocysteine + Precorrin 2 (R03194, EC 2.1.1.107). Catalysed by uroporphyrin-III C-methyltransferase / precorrin-2 dehydrogenase / sirohydrochlorin ferrochelatase: PP2015_186; uroporphyrinogen III methyltransferase / synthase: PP2015_59.
7) Precorrin 2 => Sirohydrochlorin. Precorrin 2 + NAD+ <=> Sirohydrochlorin + NADH + H+ (R03947, EC 1.3.1.76). Catalysed by uroporphyrin-III C-methyltransferase / precorrin-2 dehydrogenase / sirohydrochlorin ferrochelatase: PP2015_186.
8) Sirohydrochlorin => Siroheme. Siroheme + 2 H+ <=> Fe2+ + Sirohydrochlorin (R02864, EC 4.99.1.4). Catalysed by uroporphyrin-III C-methyltransferase / precorrin-2 dehydrogenase / sirohydrochlorin ferrochelatase: PP2015_186.

Tetrahydrofolate biosynthesis, GTP => THF (module M00126, complete in this genome)
1) GTP => Formamidopyrimidine nucleoside triphosphate. GTP + H2O <=> Formamidopyrimidine nucleoside triphosphate (R00428, EC 3.5.4.16). Catalysed by GTP cyclohydrolase IA: PP2015_39; GTP cyclohydrolase IB: PP2015_1170, PP2015_2759.
2) Formamidopyrimidine nucleoside triphosphate => 2,5-Diaminopyrimidine nucleoside triphosphate. Formamidopyrimidine nucleoside triphosphate + H2O <=> 2,5-Diaminopyrimidine nucleoside triphosphate + Formate (R05046, EC 3.5.4.16). Catalysed by GTP cyclohydrolase IA: PP2015_39; GTP cyclohydrolase IB: PP2015_1170, PP2015_2759.
3) 2,5-Diaminopyrimidine nucleoside triphosphate <=> 2,5-Diamino-6-(5'-triphosphoryl-3',4'-trihydroxy-2'-oxopentyl)-amino-4-oxopyrimidine (R05048, EC 3.5.4.16). Catalysed by GTP cyclohydrolase IA: PP2015_39; GTP cyclohydrolase IB: PP2015_1170, PP2015_2759.
4) 2,5-Diamino-6-(5'-triphosphoryl-3',4'-trihydroxy-2'-oxopentyl)-amino-4-oxopyrimidine => 7,8-Dihydroneopterin 3'-triphosphate. 7,8-Dihydroneopterin 3'-triphosphate + H2O <=> 2,5-Diamino-6-(5'-triphosphoryl-3',4'-trihydroxy-2'-oxopentyl)-amino-4-oxopyrimidine (R04639, EC 3.5.4.16). Catalysed by GTP cyclohydrolase IA: PP2015_39; GTP cyclohydrolase IB: PP2015_1170, PP2015_2759.
5) 7,8-Dihydroneopterin 3'-triphosphate => Dihydroneopterin phosphate. Reaction R04638. No gene is listed for this step.
6) Dihydroneopterin phosphate => 7,8-Dihydroneopterin. Reaction R04621. No gene is listed for this step.
  Alternative to steps 5-6: 7,8-Dihydroneopterin 3'-triphosphate => 7,8-Dihydroneopterin. 7,8-Dihydroneopterin 3'-triphosphate + 3 H2O <=> 7,8-Dihydroneopterin + 3 Orthophosphate (R04620, EC 3.1.3.1). Catalysed by alkaline phosphatase: PP2015_4198, PP2015_806; alkaline phosphatase D: PP2015_1188, PP2015_3251, PP2015_805.
7) 7,8-Dihydroneopterin => 6-(Hydroxymethyl)-7,8-dihydropterin. 7,8-Dihydroneopterin <=> Glycolaldehyde + 6-(Hydroxymethyl)-7,8-dihydropterin (R03504, EC 4.1.2.25). Catalysed by 7,8-dihydroneopterin aldolase/epimerase/oxygenase: PP2015_730.
8) 6-(Hydroxymethyl)-7,8-dihydropterin => 6-Hydroxymethyl-7,8-dihydropterin diphosphate. ATP + 6-(Hydroxymethyl)-7,8-dihydropterin <=> AMP + 6-Hydroxymethyl-7,8-dihydropterin diphosphate (R03503, EC 2.7.6.3). Catalysed by 2-amino-4-hydroxy-6-hydroxymethyldihydropteridine diphosphokinase: PP2015_547, PP2015_731.
9) From the product of step 7: 6-(Hydroxymethyl)-7,8-dihydropterin => Dihydropteroate. 6-(Hydroxymethyl)-7,8-dihydropterin + 4-Aminobenzoate <=> Dihydropteroate + H2O (R03066, EC 2.5.1.15). Catalysed by dihydropteroate synthase: PP2015_1345.
10) From the product of step 8: 6-Hydroxymethyl-7,8-dihydropterin diphosphate => Dihydropteroate. 6-Hydroxymethyl-7,8-dihydropterin diphosphate + 4-Aminobenzoate <=> Diphosphate + Dihydropteroate (R03067, EC 2.5.1.15). Catalysed by dihydropteroate synthase: PP2015_1345.
11) Dihydropteroate => Dihydrofolate. ATP + Dihydropteroate + L-Glutamate <=> ADP + Orthophosphate + Dihydrofolate (R02237, EC 6.3.2.12, 6.3.2.17). Catalysed by dihydrofolate synthase / folylpolyglutamate synthase: PP2015_2079.
12) Dihydrofolate <=> Tetrahydrofolate. Tetrahydrofolate + NAD+ <=> Dihydrofolate + NADH + H+ (R00936, EC 1.5.1.3). Catalysed by dihydrofolate reductase: PP2015_2774. Alternatively: Tetrahydrofolate + NADP+ <=> Dihydrofolate + NADPH + H+ (R00939, EC 1.5.1.3). Catalysed by dihydrofolate reductase: PP2015_2774.

Pyridoxal phosphate biosynthesis, erythrose-4P => pyridoxal-P (module M00124, complete in this genome)
1) D-Erythrose 4-phosphate <=> 4-Phospho-D-erythronate. D-Erythrose 4-phosphate + NAD+ + H2O <=> 4-Phospho-D-erythronate + NADH + H+ (R01825, EC 1.2.1.72). Catalysed by D-erythrose 4-phosphate dehydrogenase: PP2015_538.
2) 4-Phospho-D-erythronate <=> 2-Oxo-3-hydroxy-4-phosphobutanoate. 4-Phospho-D-erythronate + NAD+ <=> 2-Oxo-3-hydroxy-4-phosphobutanoate + NADH + H+ (R04210, EC 1.1.1.290). Catalysed by erythronate-4-phosphate dehydrogenase: PP2015_2084.
3) 2-Oxo-3-hydroxy-4-phosphobutanoate <=> O-Phospho-4-hydroxy-L-threonine. O-Phospho-4-hydroxy-L-threonine + 2-Oxoglutarate <=> 2-Oxo-3-hydroxy-4-phosphobutanoate + L-Glutamate (R05085, EC 2.6.1.52). Catalysed by phosphoserine aminotransferase: PP2015_1532.
4) O-Phospho-4-hydroxy-L-threonine => 2-Amino-3-oxo-4-phosphonooxybutyrate. O-Phospho-4-hydroxy-L-threonine + NAD+ <=> 2-Amino-3-oxo-4-phosphonooxybutyrate + NADH + H+ (R05681, EC 1.1.1.262). Catalysed by 4-hydroxythreonine-4-phosphate dehydrogenase: PP2015_984.
5) 2-Amino-3-oxo-4-phosphonooxybutyrate => 3-Amino-2-oxopropyl phosphate. 2-Amino-3-oxo-4-phosphonooxybutyrate <=> 3-Amino-2-oxopropyl phosphate + CO2 (R07406, EC 1.1.1.262). Catalysed by 4-hydroxythreonine-4-phosphate dehydrogenase: PP2015_984.
6) 3-Amino-2-oxopropyl phosphate => Pyridoxine phosphate. 3-Amino-2-oxopropyl phosphate + 1-Deoxy-D-xylulose 5-phosphate <=> Pyridoxine phosphate + Orthophosphate + 2 H2O (R05838, EC 2.6.99.2). Catalysed by pyridoxine 5-phosphate synthase: PP2015_1950.
7) Pyridoxine phosphate => Pyridoxal phosphate. Pyridoxine phosphate + Oxygen <=> Hydrogen peroxide + Pyridoxal phosphate (R00278, EC 1.4.3.5). Catalysed by pyridoxamine 5'-phosphate oxidase: PP2015_2486, PP2015_3680.

Pyrimidine ribonucleotide biosynthesis, UMP => UDP/UTP,CDP/CTP (module M00052, complete in this genome)
1) UMP <=> UDP. ATP + UMP <=> ADP + UDP (R00158, EC 2.7.4.22). Catalysed by uridylate kinase: PP2015_2318.
2) UDP <=> UTP. ATP + UDP <=> ADP + UTP (R00156, EC 2.7.4.6). Catalysed by nucleoside-diphosphate kinase: PP2015_504.
3) UTP => CTP. ATP + UTP + Ammonia <=> ADP + Orthophosphate + CTP (R00571, EC 6.3.4.2). Catalysed by CTP synthase: PP2015_2114. Alternatively: ATP + UTP + L-Glutamine + H2O <=> ADP + Orthophosphate + CTP + L-Glutamate (R00573, EC 6.3.4.2). Catalysed by CTP synthase: PP2015_2114.
4) CTP <=> CDP. ATP + CDP <=> ADP + CTP (R00570, EC 2.7.4.6). Catalysed by nucleoside-diphosphate kinase: PP2015_504.

NAD biosynthesis, aspartate => quinolinate => NAD (module M00115, complete in this genome)
1) L-Aspartate => Iminoaspartate. L-Aspartate + Oxygen <=> Iminoaspartate + Hydrogen peroxide (R00481, EC 1.4.3.16). Catalysed by L-aspartate oxidase: PP2015_1961.
2) Iminoaspartate => Quinolinate. Quinolinate + 2 H2O + Orthophosphate <=> Iminoaspartate + Glycerone phosphate (R04292, EC 2.5.1.72). Catalysed by quinolinate synthase: PP2015_1915.
3) Quinolinate => Nicotinate D-ribonucleotide. Nicotinate D-ribonucleotide + Diphosphate + CO2 <=> Quinolinate + 5-Phospho-alpha-D-ribose 1-diphosphate (R03348, EC 2.4.2.19). Catalysed by nicotinate-nucleotide pyrophosphorylase (carboxylating): PP2015_575.
4) Nicotinate D-ribonucleotide => Deamino-NAD+. ATP + Nicotinate D-ribonucleotide <=> Diphosphate + Deamino-NAD+ (R03005, EC 2.7.7.18). Catalysed by nicotinate-nucleotide adenylyltransferase: PP2015_2659.
5) Deamino-NAD+ => NAD+. ATP + Deamino-NAD+ + Ammonia <=> AMP + Diphosphate + NAD+ (R00189, EC 6.3.1.5). Catalysed by NAD+ synthase: PP2015_42.

Coenzyme A biosynthesis, pantothenate => CoA (module M00120, complete in this genome)
1) Pantothenate => D-4'-Phosphopantothenate. ATP + Pantothenate <=> ADP + D-4'-Phosphopantothenate (R03018, EC 2.7.1.33). Catalysed by type III pantothenate kinase: PP2015_141.
2) D-4'-Phosphopantothenate => (R)-4'-Phosphopantothenoyl-L-cysteine. CTP + D-4'-Phosphopantothenate + L-Cysteine <=> CMP + Diphosphate + (R)-4'-Phosphopantothenoyl-L-cysteine (R04231, EC 6.3.2.5). Catalysed by phosphopantothenoylcysteine decarboxylase / phosphopantothenate---cysteine ligase: PP2015_246.
3) (R)-4'-Phosphopantothenoyl-L-cysteine => Pantetheine 4'-phosphate. (R)-4'-Phosphopantothenoyl-L-cysteine <=> Pantetheine 4'-phosphate + CO2 (R03269, EC 4.1.1.36). Catalysed by phosphopantothenoylcysteine decarboxylase / phosphopantothenate---cysteine ligase: PP2015_246.
4) Pantetheine 4'-phosphate => Dephospho-CoA. ATP + Pantetheine 4'-phosphate <=> Diphosphate + Dephospho-CoA (R03035, EC 2.7.7.3). Catalysed by pantetheine-phosphate adenylyltransferase: PP2015_2931.
5) Dephospho-CoA => CoA. ATP + Dephospho-CoA <=> ADP + CoA (R00130, EC 2.7.1.24). Catalysed by dephospho-CoA kinase: PP2015_571.
